Cardiolipin Biosynthesis CL(18:1(9Z)/18:1(11Z)/22:5(4Z,7Z,10Z,13Z,16Z)/18:1(9Z)) (SMP0070911, PW071927)

Organism: Mus musculus
Category: Metabolic

Summary:
Cardiolipin (CL) is an important component of the inner mitochondrial membrane where it constitutes about 20% of the total lipid composition. It is essential for the optimal function of numerous enzymes that are involved in mitochondrial energy metabolism (Wikipedia). Cardiolipin biosynthesis occurs mainly in the mitochondria, but there also exists an alternative synthesis route for CDP-diacylglycerol that takes place in the endoplasmic reticulum. This second route may supplement this pathway. All membrane-localized enzymes are coloured dark green in the image. First, dihydroxyacetone phosphate (or glycerone phosphate) from glycolysis is used by the cytosolic enzyme glycerol-3-phosphate dehydrogenase [NAD(+)] to synthesize sn-glycerol 3-phosphate. Second, the mitochondrial outer membrane enzyme glycerol-3-phosphate acyltransferase esterifies an acyl-group to the sn-1 position of sn-glycerol 3-phosphate to form 1-acyl-sn-glycerol 3-phosphate (lysophosphatidic acid or LPA). Third, the enzyme 1-acyl-sn-glycerol-3-phosphate acyltransferase converts LPA into phosphatidic acid (PA or 1,2-diacyl-sn-glycerol 3-phosphate) by esterifying an acyl-group to the sn-2 position of the glycerol backbone. PA is then transferred to the inner mitochondrial membrane to continue cardiolipin synthesis. Fourth, magnesium-dependent phosphatidate cytidylyltransferase catalyzes the conversion of PA into CDP-diacylglycerol. Fifth, CDP-diacylglycerol--glycerol-3-phosphate 3-phosphatidyltransferase synthesizes phosphatidylglycerophosphate (PGP). Sixth, phosphatidylglycerophosphatase and protein-tyrosine phosphatase dephosphorylates PGP to form phosphatidylglycerol (PG). Last, cardiolipin synthase catalyzes the synthesis of cardiolipin by transferring a phosphatidyl group from a second CDP-diacylglycerol to PG. It requires a divalent metal cation cofactor.

Proteins:
Glycerol-3-phosphate acyltransferase 1, mitochondrial (Gpam, Q61586); Phosphatidylglycerophosphatase and protein-tyrosine phosphatase 1 (Ptpmt1, Q66GT5); CDP-diacylglycerol--glycerol-3-phosphate 3-phosphatidyltransferase, mitochondrial (Pgs1, Q8BHF7); Phosphatidate cytidylyltransferase 2 (Cds2, Q99L43); 1-acyl-sn-glycerol-3-phosphate acyltransferase epsilon (Agpat5, Q9D1E8); Cardiolipin synthase (CMP-forming) (Crls1, Q80ZM8); Glycerol-3-phosphate dehydrogenase [NAD(+)], cytoplasmic (Gpd1, P13707)

Metabolites:
CDP-DG(18:1(9Z)/18:1(11Z)); CDP-DG(22:5(4Z,7Z,10Z,13Z,16Z)/18:1(9Z)); CL(18:1(9Z)/18:1(11Z)/22:5(4Z,7Z,10Z,13Z,16Z)/18:1(9Z)); Coenzyme A; Cytidine monophosphate; Cytidine triphosphate; Dihydroxyacetone phosphate; Glycerol 3-phosphate; Hydrogen Ion; LPA(18:1(9Z)/0:0); NAD; NADH; Oleoyl-CoA; PA(18:1(9Z)/18:1(11Z)); PG(18:1(9Z)/18:1(11Z)); PGP(18:1(9Z)/18:1(11Z)); Phosphate; Pyrophosphate; Water; cis-Vaccenoyl-CoA

Steps:
1. NADH + Dihydroxyacetone phosphate + Hydrogen Ion => NAD + Glycerol 3-phosphate; enzyme: Glycerol-3-phosphate dehydrogenase [NAD(+)], cytoplasmic (Gpd1)
2. Oleoyl-CoA + Glycerol 3-phosphate => Coenzyme A + LPA(18:1(9Z)/0:0); enzyme: Glycerol-3-phosphate acyltransferase 1, mitochondrial (Gpam)
3. LPA(18:1(9Z)/0:0) + cis-Vaccenoyl-CoA => Coenzyme A + PA(18:1(9Z)/18:1(11Z)); enzyme: 1-acyl-sn-glycerol-3-phosphate acyltransferase epsilon (Agpat5)
4. Transport: PA(18:1(9Z)/18:1(11Z)) [Mitochondrial Outer Membrane] => PA(18:1(9Z)/18:1(11Z)) [Mitochondrial Inner Membrane]
5. Cytidine triphosphate + PA(18:1(9Z)/18:1(11Z)) => CDP-DG(18:1(9Z)/18:1(11Z)) + Pyrophosphate; enzyme: Phosphatidate cytidylyltransferase 2 (Cds2); EC 2.7.7.41
6. CDP-DG(18:1(9Z)/18:1(11Z)) + Glycerol 3-phosphate => Cytidine monophosphate + PGP(18:1(9Z)/18:1(11Z)); enzyme: CDP-diacylglycerol--glycerol-3-phosphate 3-phosphatidyltransferase, mitochondrial (Pgs1); EC 2.7.8.5
7. Water + PGP(18:1(9Z)/18:1(11Z)) => PG(18:1(9Z)/18:1(11Z)) + Phosphate; enzyme: Phosphatidylglycerophosphatase and protein-tyrosine phosphatase 1 (Ptpmt1)
8. CDP-DG(22:5(4Z,7Z,10Z,13Z,16Z)/18:1(9Z)) + PG(18:1(9Z)/18:1(11Z)) => Cytidine monophosphate + CL(18:1(9Z)/18:1(11Z)/22:5(4Z,7Z,10Z,13Z,16Z)/18:1(9Z)); enzyme: Cardiolipin synthase (CMP-forming) (Crls1)

Linked pathways:
Glycolysis via Dihydroxyacetone phosphate